Arginine and Proline Metabolism in Kluyvera ascorbata ATCC 33433
Subsystem of Kluyvera_ascorbata_ATCC_33433 (opencobra/cobratoolbox), a genome-scale metabolic model of Kluyvera ascorbata ATCC 33433. It holds 38 reactions and 43 genes.

1. 1-Pyrroline-4-hydroxy-2-carboxylate aminohydrolase (decyclizing)
   H2O + H+ + 1-Pyrroline-4-hydroxy-2-carboxylate ⇌ Ammonium + 2,5-Dioxopentanoate  (cytosol)
   Genes: g.241367.CDS.2908

2. 5-deoxyadenosine nuclosidase
   H2O + 5-Deoxyadenosine → 5-deoxyribose + Adenine  (cytosol)

3. acetylglutamate kinase, EC 2.7.2.8
   ATP + N-acetyl-L-glutamate(2-) → ADP + N-acetyl-L-gamma-glutamyl phosphate(3-)  (cytosol)
   Genes: g.241367.CDS.3379 or g.241367.CDS.3379

4. Trans-aconitate methyltransferase, EC 2.1.1.144
   S-Adenosyl-L-methionine + trans-Aconitate → S-Adenosyl-L-homocysteine + E-3-carboxy-2-pentenedioate 6-methyl ester  (cytosol)
   Genes: g.241367.CDS.3561

5. acetylornithine transaminase, EC 2.6.1.11
   2-Oxoglutarate + N(2)-acetyl-L-ornithine ⇌ L-glutamate(1-) + 2-acetamido-5-oxopentanoate  (cytosol)
   Genes: g.241367.CDS.2255

6. glutamate 5-kinase, EC 2.7.2.11
   L-glutamate(1-) + ATP → ADP + L-Glutamate 5-phosphate  (cytosol)
   Genes: g.241367.CDS.3828

7. Glutamate-5-semialdehyde dehydrogenase, reversible
   H+ + NADPH + L-Glutamate 5-phosphate ⇌ NADP+ + phosphate + L-Glutamate 5-semialdehyde  (cytosol)
   Genes: g.241367.CDS.3938

8. allophanate hydrolase, EC 3.5.1.54
   H2O + 3 H+ + Allophanate → 2 Ammonium + 2 CO2  (cytosol)
   Genes: g.241367.CDS.3045 or (g.241367.CDS.1492 and g.241367.CDS.1510)

9. amidase, EC 3.5.1.4
   H2O + 4-Guanidinobutanamide → Ammonium + 4-Guanidinobutanoate  (cytosol)
   Genes: g.241367.CDS.2837 or g.241367.CDS.2806

10. amidase, EC 3.5.1.11, 3.5.1.4
   H2O + 2-Phenylacetamide → Ammonium + phenylacetate  (cytosol)
   Genes: g.241367.CDS.2837 or g.241367.CDS.2806

11. amidase, EC 3.5.1.4
   H2O + Acetamide → Ammonium + acetate  (cytosol)
   Genes: g.241367.CDS.2837 or g.241367.CDS.2806

12. amidase, EC 3.5.1.4
   H2O + Acrylamide → Ammonium + acrylate  (cytosol)
   Genes: g.241367.CDS.2806 or g.241367.CDS.2837

13. arginine decarboxylase, EC 4.1.1.19
   H+ + L-argininium(1+) → CO2 + agmatinium(2+)  (cytosol)
   Genes: g.241367.CDS.976

14. agmatinase, EC 3.5.3.11
   H2O + agmatinium(2+) → Putrescine + Urea  (cytosol)
   Genes: g.241367.CDS.622

15. Putrescine Transaminase, EC 2.6.1.29, 2.6.1.82
   2-Oxoglutarate + Putrescine → L-glutamate(1-) + 4-Aminobutanal  (cytosol)
   Genes: g.241367.CDS.4070

16. Arginine succinyltransferase, EC 2.3.1.109
   Succinyl-CoA + L-argininium(1+) → H+ + CoA + N2-Succinyl-L-arginine  (cytosol)
   Genes: g.241367.CDS.4296

17. Succinylarginine dihydrolase, EC 3.5.3.23
   2 H2O + 2 H+ + N2-Succinyl-L-arginine → 2 Ammonium + CO2 + N2-Succinyl-L-ornithine  (cytosol)
   Genes: g.241367.CDS.4333 or g.241367.CDS.4379

18. Succinylornithine transaminase, EC 2.6.1.81
   2-Oxoglutarate + N2-Succinyl-L-ornithine → L-glutamate(1-) + N2-Succinyl-L-glutamate 5-semialdehyde  (cytosol)
   Genes: g.241367.CDS.4463

19. Succinylglutamic semialdehyde dehydrogenase, EC 1.2.1.71
   H2O + NAD+ + N2-Succinyl-L-glutamate 5-semialdehyde → 2 H+ + NADH + N2-Succinyl-L-glutamate  (cytosol)
   Genes: g.241367.CDS.4471

20. Succinylglutamate desuccinylase, EC 3.5.1.96
   H2O + N2-Succinyl-L-glutamate → L-glutamate(1-) + Succinate  (cytosol)
   Genes: g.241367.CDS.4280 or g.241367.CDS.4280

21. putative succinylornthine synthesis (hypothetical reaction)
   Ornithine + Succinate → H2O + N2-Succinyl-L-ornithine  (cytosol)

22. N-succinyl-L-ornithine transcarbamylase
   Carbamoyl phosphate + N2-Succinyl-L-ornithine → phosphate + N-succinyl-L-citrulline  (cytosol)

23. N-succinyl-L-citrulline desuccinylase (spontaneous)
   H2O + N-succinyl-L-citrulline → H+ + L-citrulline + Succinate  (cytosol)

24. Carbamate kinase, EC 2.7.2.2
   Ammonium + CO2 + ATP ⇌ 2 H+ + ADP + Carbamoyl phosphate  (cytosol)
   Genes: g.241367.CDS.423

25. N-acetylornithine carbamoyltransferase
   Carbamoyl phosphate + N(2)-acetyl-L-ornithine → phosphate + N-Acetyl-L-citrulline  (cytosol)
   Genes: g.241367.CDS.3729 or g.241367.CDS.3719

26. L-erythro-4-Hydroxyglutamate:2-oxoglutarate aminotransferase, EC 2.6.1.23
   2-Oxoglutarate + erythro-4-hydroxy-L-glutamate(1-) → L-glutamate(1-) + 4-hydroxy-2-oxoglutarate(2-)  (cytosol)
   Genes: g.241367.CDS.1102 or g.241367.CDS.4076 or g.241367.CDS.4498 or g.241367.CDS.1359 or g.241367.CDS.2224 or g.241367.CDS.2546 or g.241367.CDS.19 or g.241367.CDS.3173 or g.241367.CDS.109 or g.241367.CDS.4021 or g.241367.CDS.681 or g.241367.CDS.1005

27. 2-dehydro-3-deoxy-phosphogluconate aldolase, EC 4.1.3.16, 4.1.3.42
   4-hydroxy-2-oxoglutarate(2-) ⇌ pyruvate + glyoxylate  (cytosol)
   Genes: (g.241367.CDS.875 and g.241367.CDS.875) or g.241367.CDS.875

28. gamma-glutamyl-gamma aminobutyric acid dehydrogenase, EC 1.2.1.-
   H2O + NADP+ + gamma-glutamyl-gamma-butyraldehyde ⇌ 2 H+ + NADPH + gamma-glutamyl-gamma aminobutyric acid  (cytosol)
   Genes: g.241367.CDS.1883 or g.241367.CDS.658

29. Gamma-glutamyl-gamma aminobutyric acid dehydrogenase, NAD
   H2O + NAD+ + gamma-glutamyl-gamma-butyraldehyde ⇌ 2 H+ + NADH + gamma-glutamyl-gamma aminobutyric acid  (cytosol)
   Genes: g.241367.CDS.658 or g.241367.CDS.1883

30. methylthioadenosine nucleosidase, EC 3.2.2.16, 3.2.2.9
   H2O + 5-Methylthioadenosine → Adenine + 5-Methylthio-D-ribose  (cytosol)
   Genes: g.241367.CDS.339 and g.241367.CDS.339

31. L-ProlineNADP+ 5-oxidoreductase
   NADP+ + L-proline ⇌ 2 H+ + NADPH + 1-Pyrroline-5-carboxylate  (cytosol)
   Genes: g.241367.CDS.3583

32. L-ProlineNAD+ 5-oxidoreductase, EC 1.5.1.2, 1.5.99.8
   NAD+ + L-proline → 2 H+ + NADH + 1-Pyrroline-5-carboxylate  (cytosol)
   Genes: g.241367.CDS.3583

33. Proline dehydrogenase, EC 1.5.-.-, 1.5.99.8
   FAD + L-proline → H+ + FADH2 + 1-Pyrroline-5-carboxylate  (cytosol)
   Genes: g.241367.CDS.3796

34. Proline dehydrogenase (trans-4-Hydroxy-L-proline)
   FAD + trans-4-hydroxy-L-proline ⇌ H+ + FADH2 + L-1-Pyrroline-3-hydroxy-5-carboxylate  (cytosol)
   Genes: g.241367.CDS.3796

35. Glutathionylspermidine amidase, EC 3.5.1.-, 3.5.1.78
   H2O + Glutathionylspermidine → Reduced glutathione + Spermidine  (cytosol)
   Genes: g.241367.CDS.700

36. Glutathionylspermidine synthetase, EC 6.3.1.8, 6.3.1.9
   ATP + Reduced glutathione + Spermidine → H+ + phosphate + ADP + Glutathionylspermidine  (cytosol)
   Genes: g.241367.CDS.700

37. Spermidine acetyltransferase, EC 2.3.1.57
   Acetyl-CoA + Spermidine → H+ + CoA + N(1)-acetylspermidinium(2+)  (cytosol)
   Genes: g.241367.CDS.2277

38. Spermidine acetyltransferase (N8), EC 2.3.1.57, 2.6.1.29
   Acetyl-CoA + Spermidine → H+ + CoA + N(8)-acetylspermidinium(2+)  (cytosol)
   Genes: g.241367.CDS.2277

Genes: g.241367.CDS.2908, g.241367.CDS.3379, g.241367.CDS.3729, g.241367.CDS.3719, g.241367.CDS.3561, g.241367.CDS.2255, g.241367.CDS.622, g.241367.CDS.3045, g.241367.CDS.1492, g.241367.CDS.1510, g.241367.CDS.2837, g.241367.CDS.2806, g.241367.CDS.976, g.241367.CDS.4296, g.241367.CDS.423, g.241367.CDS.875, g.241367.CDS.1102, g.241367.CDS.4076, g.241367.CDS.4498, g.241367.CDS.1359, g.241367.CDS.2224, g.241367.CDS.2546, g.241367.CDS.19, g.241367.CDS.3173, g.241367.CDS.109, g.241367.CDS.4021, g.241367.CDS.681, g.241367.CDS.1005, g.241367.CDS.3938, g.241367.CDS.1883, g.241367.CDS.658, g.241367.CDS.3828, g.241367.CDS.700, g.241367.CDS.339, g.241367.CDS.3583, g.241367.CDS.3796, g.241367.CDS.4070, g.241367.CDS.4333, g.241367.CDS.4379, g.241367.CDS.4280, g.241367.CDS.4471, g.241367.CDS.4463, g.241367.CDS.2277